Cardiolipin Biosynthesis CL(a-13:0/i-13:0/i-15:0/18:2(9Z,11Z)) (SMP0045738, PW046644)

Organism: Homo sapiens
Category: Disease

Description:
Cardiolipin (CL) is an important component of the inner mitochondrial membrane where it constitutes about 20% of the total lipid composition. It is essential for the optimal function of numerous enzymes that are involved in mitochondrial energy metabolism. (Wikipedia) Cardiolipin biosynthesis occurs mainly in the mitochondria, but there also exists an alternative synthesis route for CDP-diacylglycerol that takes place in the endoplasmic reticulum. This second route may supplement this pathway. All membrane-localized enzymes are coloured dark green in the image. First, dihydroxyacetone phosphate (or glycerone phosphate) from glycolysis is used by the cytosolic enzyme glycerol-3-phosphate dehydrogenase [NAD(+)] to synthesize sn-glycerol 3-phosphate. Second, the mitochondrial outer membrane enzyme glycerol-3-phosphate acyltransferase esterifies an acyl-group to the sn-1 position of sn-glycerol 3-phosphate to form 1-acyl-sn-glycerol 3-phosphate (lysophosphatidic acid or LPA). Third, the enzyme 1-acyl-sn-glycerol-3-phosphate acyltransferase converts LPA into phosphatidic acid (PA or 1,2-diacyl-sn-glycerol 3-phosphate) by esterifying an acyl-group to the sn-2 position of the glycerol backbone. PA is then transferred to the inner mitochondrial membrane to continue cardiolipin synthesis. Fourth, magnesium-dependent phosphatidate cytidylyltransferase catalyzes the conversion of PA into CDP-diacylglycerol. Fifth, CDP-diacylglycerol--glycerol-3-phosphate 3-phosphatidyltransferase synthesizes phosphatidylglycerophosphate (PGP). Sixth, phosphatidylglycerophosphatase and protein-tyrosine phosphatase dephosphorylates PGP to form phosphatidylglycerol (PG). Last, cardiolipin synthase catalyzes the synthesis of cardiolipin by transferring a phosphatidyl group from a second CDP-diacylglycerol to PG. It requires a divalent metal cation cofactor. Newly synthesized cardiolipins undergo remodeling, a process carried out by the enzyme tafazzin. A mutated tafazzin gene disrupts this post-synthetic remodeling and causes Barth syndrome (BTHS), an X-linked human disease (PMID: 16973164). BTHS patients seem to lack acyl specificity and consequently, many potential cardiolipin species can exist (PMID: 16226238).

Reactions and transport:
1. NADH + Dihydroxyacetone phosphate + Hydrogen Ion => NAD + Glycerol 3-phosphate; catalysed by Glycerol-3-phosphate dehydrogenase [NAD(+)], cytoplasmic (GPD1)
2. Anteisotridecanoyl-CoA + Glycerol 3-phosphate => Coenzyme A + LPA(a-13:0/0:0); catalysed by Glycerol-3-phosphate acyltransferase 1, mitochondrial (GPAM)
3. LPA(a-13:0/0:0) + Isotridecanoyl-CoA => Coenzyme A + PA(a-13:0/i-13:0); catalysed by 1-acyl-sn-glycerol-3-phosphate acyltransferase epsilon (AGPAT5)
4. Cytidine triphosphate + PA(a-13:0/i-13:0) => CDP-DG(a-13:0/i-13:0) + Pyrophosphate; catalysed by Phosphatidate cytidylyltransferase 2 (CDS2); EC 2.7.7.41
5. CDP-DG(a-13:0/i-13:0) + Glycerol 3-phosphate => Cytidine monophosphate + PGP(a-13:0/i-13:0); catalysed by CDP-diacylglycerol--glycerol-3-phosphate 3-phosphatidyltransferase, mitochondrial (PGS1); EC 2.7.8.5
6. PGP(a-13:0/i-13:0) + Water => PG(a-13:0/i-13:0) + Phosphate; catalysed by Phosphatidylglycerophosphatase and protein-tyrosine phosphatase 1 (PTPMT1)
7. CDP-DG(i-15:0/18:2(9Z,11Z)) + PG(a-13:0/i-13:0) => Cytidine monophosphate + CL(a-13:0/i-13:0/i-15:0/18:2(9Z,11Z)); catalysed by Cardiolipin synthase (CRLS1)

Linked pathways:
Glycolysis via Dihydroxyacetone phosphate

Proteins:
Phosphatidate cytidylyltransferase 2 (CDS2, O95674); Cardiolipin synthase (CRLS1, Q9UJA2); CDP-diacylglycerol--glycerol-3-phosphate 3-phosphatidyltransferase, mitochondrial (PGS1, Q32NB8); Glycerol-3-phosphate acyltransferase 1, mitochondrial (GPAM, Q9HCL2); Glycerol-3-phosphate dehydrogenase [NAD(+)], cytoplasmic (GPD1, P21695); Phosphatidylglycerophosphatase and protein-tyrosine phosphatase 1 (PTPMT1, Q8WUK0); 1-acyl-sn-glycerol-3-phosphate acyltransferase epsilon (AGPAT5, Q9NUQ2)

Metabolites:
Anteisotridecanoyl-CoA; CDP-DG(a-13:0/i-13:0); CDP-DG(i-15:0/18:2(9Z,11Z)); CL(a-13:0/i-13:0/i-15:0/18:2(9Z,11Z)); Coenzyme A; Cytidine monophosphate; Cytidine triphosphate; Dihydroxyacetone phosphate; Glycerol 3-phosphate; Hydrogen Ion; Isotridecanoyl-CoA; LPA(a-13:0/0:0); NAD; NADH; PA(a-13:0/i-13:0); PG(a-13:0/i-13:0); PGP(a-13:0/i-13:0); Phosphate; Pyrophosphate; Water

References:
PMID 16678169, PMID 21173190, PMID 22409430, PMID 18238778, PMID 16460752, PMID 24549054, PMID 7772607, PMID 14702039, PMID 17974005